Ethylbenzene degradation in Parachlamydia acanthamoebae (strain UV7)
Subsystem of Path2Models BMID000000141806, a genome-scale metabolic model of Parachlamydia acanthamoebae (strain UV7). It holds 1 reaction and 1 gene.
The model assigns no subsystems; reactions are grouped by the KEGG pathway of their KEGG reaction, so a group may be only a fragment of its pathway. Arrows are two-way because the pipeline did not curate directions.

reaction | equation | compartment | EC | gene rule | PMID
MNXR59866_i: R05506 | CoA + 3-oxo-3-phenylpropionyl-CoA ⇌ acetyl-CoA(4-) + benzoyl-CoA | intracellular | 2.3.1.-, 2.3.1.16 | PUV_07630 | -